AGORA2 Enterococcus faecalis B1933: Glycolysis/gluconeogenesis
Organism: Enterococcus faecalis B1933
30 reactions and 36 genes.

1. 6-phospho-beta-glucosidase, EC 3.2.1.86
   H2O + Salicin 6-phosphate → 2-(Hydroxymethyl)phenol + D-Glucose 6-phosphate  (cytosol)
   Genes: SO9_RS11430 or SO9_RS05790 or SO9_RS05795 or SO9_RS12355 or SO9_RS10605 or SO9_RS16645 or SO9_RS05885
   MetaNetX MNXR68225

2. alpha-D-Glucose 6-phosphate ketol-isomerase, EC 5.3.1.9
   D-Glucose 6-phosphate ⇌ beta-D-glucose 6-phosphate  (cytosol)
   Genes: SO9_RS11455
   MetaNetX MNXR69084

3. beta-D-Glucose 6-phosphate ketol-isomerase, EC 5.3.1.9
   beta-D-glucose 6-phosphate ⇌ D-Fructose 6-phosphate  (cytosol)
   Genes: SO9_RS11455
   MetaNetX MNXR82946

4. Phosphofructokinase, EC 2.7.1.11
   ATP + D-Fructose 6-phosphate → ADP + D-Fructose 1,6-bisphosphate + H+  (cytosol)
   Genes: 1157383.3.1017_22.peg
   MetaNetX MNXR102507

5. Fructose-Bisphosphate Aldolase, EC 4.1.2.13
   D-Fructose 1,6-bisphosphate ⇌ Dihydroxyacetone phosphate + Glyceraldehyde 3-phosphate  (cytosol)
   Genes: 1157383.3.1135_5.peg
   Rhea 14732; KEGG R01068; MetaNetX MNXR99459

6. Triose-Phosphate Isomerase, EC 5.3.1.1
   Dihydroxyacetone phosphate ⇌ Glyceraldehyde 3-phosphate  (cytosol)
   Genes: 1157383.3.1888_45.peg
   KEGG R01015; MetaNetX MNXR104918

7. Glyceraldehyde-3-Phosphate Dehydrogenase, EC 1.2.1.12, 1.2.1.59
   Glyceraldehyde 3-phosphate + NAD+ + phosphate ⇌ 3-Phospho-D-glyceroyl phosphate + H+ + NADH  (cytosol)
   Rhea 10303; KEGG R01061; MetaNetX MNXR100040

8. Phosphoglycerate Kinase, EC 2.7.2.3
   3-Phospho-D-glycerate + ATP ⇌ 3-Phospho-D-glyceroyl phosphate + ADP  (cytosol)
   Genes: 1157383.3.1889_30.peg
   Rhea 14804; KEGG R01512; MetaNetX MNXR102538

9. Fructose-Bisphosphatase, EC 3.1.3.11
   D-Fructose 1,6-bisphosphate + H2O → D-Fructose 6-phosphate + phosphate  (cytosol)
   Genes: 1157383.3.1458_9.peg
   MetaNetX MNXR99465

10. Glucose-6-Phosphate Isomerase, EC 5.3.1.9
   D-Glucose 6-phosphate ⇌ D-Fructose 6-phosphate  (cytosol)
   Genes: 1157383.3.1375_27.peg or 1157383.3.1444_27.peg
   MetaNetX MNXR102535

11. phosphoglucomutase, EC 5.4.2.2
   beta D-Glucose 1-phosphate ⇌ beta-D-glucose 6-phosphate  (cytosol)
   Genes: SO9_RS09110 or SO9_RS19635
   MetaNetX MNXR6562

12. Phosphoglucomutase, EC 5.4.2.2, 5.4.2.5, 5.4.2.8
   D-Glucose 1-phosphate ⇌ D-Glucose 6-phosphate  (cytosol)
   KEGG R08639; MetaNetX MNXR102548

13. Salicin 6 phosphate glucohydrolase, EC 3.2.1.86
   H2O + Salicin 6-phosphate → 2-(Hydroxymethyl)phenol + beta-D-glucose 6-phosphate  (cytosol)
   Genes: SO9_RS16645 or SO9_RS05885 or SO9_RS05795 or SO9_RS12355 or SO9_RS10605 or SO9_RS05790 or SO9_RS11430
   MetaNetX MNXR54928

14. Arbutin 6-phosphate glucohydrolase, EC 3.2.1.86
   Arbutin 6-phosphate + H2O → D-Glucose 6-phosphate + Hydroquinone  (cytosol)
   Genes: SO9_RS10605 or SO9_RS05795 or SO9_RS12355 or SO9_RS05885 or SO9_RS16645 or SO9_RS11430 or SO9_RS05790
   MetaNetX MNXR80352

15. Arbutin 6-phosphate glucohydrolase, EC 3.2.1.86
   Arbutin 6-phosphate + H2O → beta-D-glucose 6-phosphate + Hydroquinone  (cytosol)
   Genes: SO9_RS16645 or SO9_RS05885 or SO9_RS05795 or SO9_RS12355 or SO9_RS10605 or SO9_RS05790 or SO9_RS11430
   MetaNetX MNXR79708

16. Acetyl Coenzyme A Synthetase, EC 6.2.1.1
   Acetate + ATP + CoA → Acetyl-CoA + AMP + Diphosphate  (cytosol)
   Rhea 23179; KEGG R00235; MetaNetX MNXR95413

17. pyruvate dehydrogenase (dihydrolipoamide) reversible, EC 2.3.1.12
   S-Acetyldihydrolipoamide + CoA ⇌ Acetyl-CoA + dihydrolipoamide  (cytosol)
   Genes: SO9_RS11155
   MetaNetX MNXR55828

18. pyruvate dehydrogenase (dihydrolipoamide dehydrogenase), EC 1.8.1.4
   dihydrolipoamide + NAD+ → H+ + lipoamide + NADH  (cytosol)
   Genes: SO9_RS11160 or SO9_RS18440
   MetaNetX MNXR55548

19. alcohol dehydrogenase (ethanol), EC 1.1.1.1, 1.1.1.71
   Ethanol + NAD+ ⇌ Acetaldehyde + H+ + NADH  (cytosol)
   Genes: SO9_RS12490 or SO9_RS13385 or SO9_RS08835
   Rhea 25293; KEGG R00754; MetaNetX MNXR95725

20. 6-phospho-beta-glucosidase, EC 3.2.1.86
   6-Phospho-beta-D-glucosyl-(1,4)-D-glucose + H2O → D-Glucose 6-phosphate + D-glucose  (cytosol)
   Genes: SO9_RS16645 or SO9_RS05885 or SO9_RS12355 or SO9_RS05795 or SO9_RS10605 or SO9_RS05790 or SO9_RS11430
   MetaNetX MNXR93692

21. aldose 1-epimerase (glucose), reversible, EC 5.1.3.3
   beta D-glucose ⇌ D-glucose  (cytosol)
   Genes: SO9_RS09755 or SO9_RS09105
   MetaNetX MNXR93728

22. Hexokinase (D-Glucose:ATP), EC 2.7.1.1, 2.7.1.2
   ATP + D-glucose → ADP + D-Glucose 6-phosphate + H+  (cytosol)
   Genes: SO9_RS17520
   Rhea 17828; KEGG R00299; MetaNetX MNXR100612

23. Enolase, EC 4.2.1.11
   D-Glycerate 2-phosphate ⇌ H2O + Phosphoenolpyruvate  (cytosol)
   Genes: 1157383.3.1887_3.peg
   Rhea 10167; KEGG R00658; MetaNetX MNXR97932

24. Pyruvate Kinase, EC 2.7.1.40
   ADP + H+ + Phosphoenolpyruvate → ATP + Pyruvate  (cytosol)
   Genes: 1157383.3.1018_36.peg
   Rhea 18160; KEGG R00200; MetaNetX MNXR103371

25. L-Lactate Dehydrogenase, EC 1.1.1.27
   L-lactate + NAD+ ⇌ H+ + NADH + Pyruvate  (cytosol)
   Genes: SO9_RS07625 or SO9_RS05155
   Rhea 23447; KEGG R00703; MetaNetX MNXR101040

26. Pyruvate,phosphate dikinase., EC 2.7.9.1
   ATP + phosphate + Pyruvate → AMP + H+ + Phosphoenolpyruvate + Diphosphate  (cytosol)
   Genes: SO9_RS09445
   MetaNetX MNXR4389

27. fructose-1-phosphate kinase, EC 2.7.1.56
   ATP + D-Fructose 1-phosphate → ADP + D-Fructose 1,6-bisphosphate + H+  (cytosol)
   Genes: (SO9_RS08005 or SO9_RS07885) and (SO9_RS13295 or SO9_RS07885)
   MetaNetX MNXR2301

28. ATPD-glucose 6-phosphotransferase, EC 2.7.1.1
   ATP + beta D-glucose → ADP + beta-D-glucose 6-phosphate + H+  (cytosol)
   Genes: SO9_RS17520
   MetaNetX MNXR5673

29. Phosphofructokinase, EC 2.7.1.11
   ATP + D-Tagatose 6-phosphate → ADP + H+ + D-Tagatose 1,6-biphosphate  (cytosol)
   Genes: ((SO9_RS13295 or SO9_RS07885) and (SO9_RS08005 or SO9_RS07885)) or SO9_RS09550
   MetaNetX MNXR4173

30. Phosphoglycerate Mutase, EC 5.4.2.1, 5.4.2.11, 5.4.2.12
   D-Glycerate 2-phosphate ⇌ 3-Phospho-D-glycerate  (cytosol)
   Genes: 1157383.3.189_33.peg
   Rhea 15904; KEGG R01518; MetaNetX MNXR102547

Genes: SO9_RS11430, SO9_RS05790, SO9_RS05795, SO9_RS12355, SO9_RS10605, SO9_RS16645, SO9_RS05885, SO9_RS12490, SO9_RS13385, SO9_RS08835, 1157383.3.1887_3.peg, 1157383.3.1135_5.peg, 1157383.3.1458_9.peg, SO9_RS08005, SO9_RS07885, SO9_RS13295, SO9_RS11455, SO9_RS09755, SO9_RS09105, SO9_RS17520, SO9_RS07625, SO9_RS05155, SO9_RS11155, SO9_RS11160, SO9_RS18440, 1157383.3.1017_22.peg, SO9_RS09550, 1157383.3.1375_27.peg, 1157383.3.1444_27.peg, 1157383.3.1889_30.peg, 1157383.3.189_33.peg, SO9_RS09110, SO9_RS19635, SO9_RS09445, 1157383.3.1018_36.peg, 1157383.3.1888_45.peg